Path2Models BMID000000141300: Tetracycline biosynthesis
Organism: Cronobacter sakazakii (strain ATCC BAA-894)
1 reaction and 4 genes.
The model assigns no subsystems; reactions are grouped by the KEGG pathway of their KEGG reaction, so a group may be only a fragment of its pathway. Arrows are two-way because the pipeline did not curate directions.

reaction | equation | compartment | EC | gene rule | PMID
MNXR358_i: Acetyl-CoA:carbon-dioxide ligase (ADP-forming) | H(+) + malonyl-CoA(5-) + ADP + phosphate <=> acetyl-CoA(4-) + ATP + bicarbonate | intracellular | 6.4.1.2 | ESA_00900 or ESA_03156 or ESA_03644 or ESA_03645 | -

Genes: ESA_00900, ESA_03156, ESA_03644, ESA_03645